A KEGG organism pathway
Organism: Novosphingobium sp. ES2-1 (Prokaryotes > Bacteria > Alphaproteobacteria > Novosphingobium)
The steps and any description are KEGG's general ones. This genome's genes are matched to them by orthology.
Only part of this genome's gene assignments is listed here.

Reactions:
* Benzyl alcohol => Benzaldehyde. Benzyl alcohol + NAD+ <=> Benzaldehyde + NADH + H+ (R01763, EC 1.1.1.90). Catalysed by aryl-alcohol dehydrogenase: IM701_15955, IM701_17455, IM701_21195.
* 3-Chloro-2-methyldienelactone => 3-Chloro-2-methylmaleylacetate. 3-Chloro-2-methyldienelactone + H2O <=> 3-Chloro-2-methylmaleylacetate (R09220, EC 3.1.1.45). Catalysed by carboxymethylenebutenolidase: IM701_15305.
* 2-Chloro-5-methyl-cis-dienelactone => 2-Chloro-5-methylmaleylacetate. 2-Chloro-5-methyl-cis-dienelactone + H2O <=> 2-Chloro-5-methylmaleylacetate (R09222, EC 3.1.1.45). Catalysed by carboxymethylenebutenolidase: IM701_15305.

This pathway is Toluene degradation - Novosphingobium sp. ES2-1.
KEGG pathway novo00623
Class: Metabolism > Xenobiotics biodegradation and metabolism
